Parabacteroides_sp__ASF519_SEED_model (gregmedlock/bagm): Lysine degradation
Organism: Parabacteroides sp. ASF519
4 reactions and 3 genes.
The model file names no subsystems; reactions are grouped by the subsystem or pathway that their identifiers have in BiGG, VMH, KEGG or MetaCyc, so a group may be only a fragment of its pathway.

1. 6-Amino-2-oxohexanoate cyclation
   2-Oxo-6-aminocaproate -> H2O + H+ + delta1-Piperideine-2-carboxylate  (cytosol_0)
   Genes: unknown gene

2. N2 D 1 carboxylethyl L lysine NADP plus oxidoreductase L lysine forming, EC 1.5.1.16
   H2O + NADP + Lysopine <-> NADPH + Pyruvate + L-Lysine + H+  (cytosol_0)
   Genes: fig|1235803.3.peg.673

3. L lysine carboxy lyase cadaverine forming, EC 4.1.1.18
   L-Lysine + H+ -> CO2 + Cadaverine  (cytosol_0)
   Genes: fig|1235803.3.peg.4291

4. L-Lysine 2,3-aminomutase, EC 5.4.3.2
   L-Lysine <-> L-beta-Lysine  (cytosol_0)
   Genes: fig|1235803.3.peg.5154